AGORA2 Helicobacter pylori Hp H 1: Pyrimidine synthesis
Organism: Helicobacter pylori Hp H 1
9 reactions and 11 genes.
Reactions are grouped by the subsystem they have in other AGORA2 strains.

1. Carbamoyl-Phosphate Synthase (Glutamine-Hydrolysing), EC 6.3.5.5
   2 ATP + L-glutamine + H2O + Bicarbonate => 2 ADP + Carbamoyl phosphate + L-glutamate + 2 H+ + phosphate  (cytoplasm)
   Genes: 992058.3.1263_4.peg or 992058.3.976_1.peg

2. aspartate carbamoyltransferase, EC 2.1.3.2
   L-aspartate + Carbamoyl phosphate => N-Carbamoyl-L-aspartate + H+ + phosphate  (cytoplasm)
   Genes: 992058.3.1163_5.peg

3. Dihydroorotase, EC 3.5.2.3
   (S)-dihydroorotate + H2O <=> N-Carbamoyl-L-aspartate + H+  (cytoplasm)
   Genes: 992058.3.645_6.peg

4. CTP Synthase (Glutamine), EC 6.3.4.2
   ATP + L-glutamine + H2O + UTP => ADP + CTP + L-glutamate + 2 H+ + phosphate  (cytoplasm)
   Genes: 992058.3.421_19.peg

5. dihydoorotic acid dehydrogenase (quinone8), EC 1.3.5.2
   (S)-dihydroorotate + Ubiquinone-8 => Orotate + Ubiquinol-8  (cytoplasm)
   Genes: 992058.3.1090_7.peg

6. Orotidine-5-phosphate pyrophosphate phosphoribosyltransferase, EC 2.4.2.10
   Orotate + 5-Phospho-alpha-D-ribose 1-diphosphate => Orotidine 5-phosphate + Diphosphate  (cytoplasm)
   Genes: 992058.3.1284_13.peg

7. Orotidine-5-Phosphate Decarboxylase, EC 4.1.1.23
   H+ + Orotidine 5-phosphate => CO2 + UMP  (cytoplasm)
   Genes: 992058.3.1669_14.peg

8. dihydroorotic acid (menaquinone-8), EC 1.3.5.2
   (S)-dihydroorotate + Menaquinone 8 => Menaquinol 8 + Orotate  (cytoplasm)
   Genes: 992058.3.1090_7.peg

9. yUMP synthetase, EC 4.2.1.70
   alpha-D-Ribose 5-phosphate + uracil <=> H2O + Pseudouridine 5-phosphate  (cytoplasm)
   Genes: (HPHPH1_RS04540 and unknown gene) or (HPHPH1_RS09765 and unknown genes and HPHPH1_RS06245 and unknown genes

Genes: 992058.3.1163_5.peg, 992058.3.1263_4.peg, 992058.3.976_1.peg, 992058.3.421_19.peg, 992058.3.1090_7.peg, 992058.3.645_6.peg, 992058.3.1669_14.peg, 992058.3.1284_13.peg, HPHPH1_RS04540, HPHPH1_RS09765, HPHPH1_RS06245